One subsystem of GCF_009874055.1 (pascalaldo/bigg_models_data), a genome-scale metabolic model of an organism or community that the file does not name: 9 reactions and 9 genes.
The model file names no subsystems; reactions are grouped by the subsystem or pathway that their identifiers have in BiGG, VMH, KEGG or MetaCyc, so a group may be only a fragment of its pathway.

1. 6-phospho-beta-galactosidase
   H2O + Lactose-6-phosphate <=> D-Galactose 6-phosphate + Beta-D-Glucose  (cytosol)
   Genes: CLOINNGCF_009874055_14580

2. Arbutin 6-phosphate glucohydrolase
   Arbutin 6-phosphate + H2O => Beta D glucose 6 phosphate + Hydroquinone  (cytosol)
   Genes: CLOINNGCF_009874055_10155

3. Arabino-3-hexulose-6-P Isomerase
   D-Fructose 6-phosphate => Arabino-3-hexulose-6-P  (cytosol)
   Genes: CLOINNGCF_009874055_14030

4. Ribulose-5-P Synthetase
   Arabino-3-hexulose-6-P => Formaldehyde + D-Ribulose 5-phosphate  (cytosol)
   Genes: CLOINNGCF_009874055_20225

5. N-acetyl-D-mannosamine kinase
   N-Acetyl-D-mannosamine + ATP => N-Acetyl-D-mannosamine 6-phosphate + ADP + H+  (cytosol)
   Genes: CLOINNGCF_009874055_22195

6. Gluconokinase
   ATP + D-Gluconate => 6-Phospho-D-gluconate + ADP + H+  (cytosol)

7. Aldose 1-epimerase, EC 5.1.3.3
   Alpha D-glucose <=> D-Glucose  (cytosol)
   Genes: CLOINNGCF_009874055_10655

8. Phosphoglycolate phosphatase
   2-Phosphoglycolate + H2O => Glycolate + Phosphate  (cytosol)
   Genes: CLOINNGCF_009874055_04580 or CLOINNGCF_009874055_21985

9. Ribokinase reversible
   ATP + D-Ribose => ADP + Alpha-D-Ribose 5-phosphate + H+  (cytosol)
   Genes: CLOINNGCF_009874055_01525

Genes: CLOINNGCF_009874055_14580, CLOINNGCF_009874055_10155, CLOINNGCF_009874055_14030, CLOINNGCF_009874055_22195, CLOINNGCF_009874055_10655, CLOINNGCF_009874055_04580, CLOINNGCF_009874055_21985, CLOINNGCF_009874055_01525, CLOINNGCF_009874055_20225

Subsystem: Carbohydrate Metabolism